One subsystem of 486.36 (emmamglass/Bacterial_Pathogens_GENRE_Database), a genome-scale metabolic model of Neisseria lactamica: 6 reactions and 19 genes.
The model file names no subsystems; reactions are grouped by the subsystem or pathway that their identifiers have in BiGG, VMH, KEGG or MetaCyc, so a group may be only a fragment of its pathway.
Identifiers like rpa:RPA0753 are KEGG genes, often of other species, which seem to stand in for this genome's matching genes.

reaction | equation | compartment | EC | gene rule | PMID
ATP:selenate adenylyltransferase | Selenate + ATP <-> PPi + Adenylylselenate | cytosol | 2.7.7.4 | rpa:RPA0753 or met:M446_5479 or pmob:HG718_01310 or taz:TREAZ_1731 or trb:HB776_07385 or sen:SACE_1473 or nme:NMB1154 or sno:Snov_3279 or nmt:NMV_1236 | -
Hydrogen selenide:NADP+ oxidoreductase | Selenite + 3 NADPH + 4 H+ <-> Selenide + 3 H2O + 3 NADP | cytosol | 1.8.1.-, 1.8.1.9 | ipo:Ilyop_2474 or myv:G155_13275 or sali:L593_11230 or nla:NLA_11590 or git:C6V83_10585 or hdl:HALDL1_09755 | -
methaneselenol:NADP+ oxidoreductase | Methylselenic acid + 2 NADPH + 3 H+ <-> Methaneselenol + 2 H2O + 2 NADP | cytosol | 1.8.1.9 | ipo:Ilyop_2474 or myv:G155_13275 or sali:L593_11230 or nla:NLA_11590 or git:C6V83_10585 or hdl:HALDL1_09755 | -
Selenocystathionine L-homocysteine-lyase (deaminating) | Selenocystathionine + H2O <-> NH3 + Pyruvate + Selenohomocysteine | cytosol | 4.4.1.8 | nla:NLA_14270 | -
5-methyltetrahydropteroyltri-L-glutamate:L-selenohomocysteine Se-methyltransferase | 5-Methyltetrahydropteroyltri-L-glutamate + Selenohomocysteine <-> Tetrahydropteroyltri-L-glutamate + Selenomethionine | cytosol | 2.1.1.13, 2.1.1.14 | daa:AKL17_2636 or nmn:NMCC_0887 | -
Selenomethionine:tRNAMet ligase (AMP-forming) | ATP + 2 H+ + Selenomethionine + tRNA(Met) <-> Selenomethionyl-tRNA(Met) + PPi + AMP | cytosol | 6.1.1.10 | nla:NLA_0040 | -

Genes: rpa:RPA0753, met:M446_5479, pmob:HG718_01310, taz:TREAZ_1731, trb:HB776_07385, sen:SACE_1473, nme:NMB1154, sno:Snov_3279, nmt:NMV_1236, ipo:Ilyop_2474, myv:G155_13275, sali:L593_11230, nla:NLA_11590, git:C6V83_10585, hdl:HALDL1_09755, daa:AKL17_2636, nmn:NMCC_0887, nla:NLA_0040, nla:NLA_14270

Subsystem: Selenocompound metabolism